Path2Models BMID000000141143: Cysteine and methionine metabolism
Organism: Salmonella typhimurium (strain LT2 / SGSC1412 / ATCC 700720)
41 reactions and 47 genes.
The model assigns no subsystems; reactions are grouped by the KEGG pathway of their KEGG reaction, so a group may be only a fragment of its pathway. Arrows are two-way because the pipeline did not curate directions.

- ATP + L-aspartate(1-) <-> 4-phosphonato-L-aspartic acid(2-) + ADP in the intracellular. ATP:L-aspartate 4-phosphotransferase (EC 2.7.2.4), encoded by thrA or metL or lysC or MetaCyc_GH9O_1_MONOMER or MetaCyc_GH9O_5072_MONOMER or MetaCyc_GH9O_5187_MONOMER.
- H(+) + 4-phosphonato-L-aspartic acid(2-) + NADPH <-> L-aspartate 4-semialdehyde + NADP(+) + phosphate in the intracellular. L-Aspartate-4-semialdehyde:NADP+ oxidoreductase (phosphorylating) (EC 1.2.1.11), encoded by asd or MetaCyc_GH9O_4384_MONOMER.
- H(+) + NADH(2-) + L-aspartate 4-semialdehyde <-> L-homoserine zwitterion + NAD(+) in the intracellular. L-Homoserine:NAD+ oxidoreductase (EC 1.1.1.3), encoded by thrA or metL.
- H(+) + L-aspartate 4-semialdehyde + NADPH <-> L-homoserine zwitterion + NADP(+) in the intracellular. L-homoserine:NADP+ oxidoreductase (EC 1.1.1.3), encoded by thrA or metL or MetaCyc_GH9O_1_MONOMER or MetaCyc_GH9O_5072_MONOMER.
- CoA + O-succinyl-L-homoserinate(1-) <-> L-homoserine zwitterion + succinyl-CoA(5-) in the intracellular. Succinyl-CoA:L-homoserine O-succinyltransferase (EC 2.3.1.46), encoded by metA.
- adenine + 5-S-methyl-5-thio-alpha-D-ribofuranose <-> 5'-S-methyl-5'-thioadenosine + H2O in the intracellular. Methylthioadenosine methylthioribohydrolase (EC 3.2.2.16, 3.2.2.9), encoded by pfs or MetaCyc_GH9O_264_MONOMER.
- H(+) + spermidine(3+) + 5'-S-methyl-5'-thioadenosine <-> putrescine + S-adenosylmethioninaminium in the intracellular. S-adenosylmethioninamine:putrescine 3-aminopropyltransferase (EC 2.5.1.16), encoded by speE or MetaCyc_GH9O_204_MONOMER.
- H(+) + S-adenosyl-L-methionine <-> CO(2) + S-adenosylmethioninaminium in the intracellular. S-adenosyl-L-methionine carboxy-lyase [(5-deoxy-5-adenosyl)(3-aminopropyl)methylsulfonium-forming] (EC 4.1.1.50), encoded by speD or MetaCyc_GH9O_203_MONOMER.
- H(+) + 5'-S-methyl-5'-thioadenosine + spermine(4+) <-> spermidine(3+) + S-adenosylmethioninaminium in the intracellular. S-adenosylmethioninamine:spermidine 3-aminopropyltransferase (EC 2.5.1.16, 2.5.1.22), encoded by speE.
- adenine + S-methyl-5-thio-alpha-D-ribose 1-phosphate(2-) <-> 5'-S-methyl-5'-thioadenosine + phosphate in the intracellular. S-methyl-5'-thioadenosine:phosphate S-methyl-5-thio-alpha-D-ribosyl-transferase (EC 2.4.2.28), encoded by MetaCyc_GH9O_264_MONOMER.
- H2O + L-cystathionine dizwitterion <-> homocysteine zwitterion + NH4(+) + pyruvate in the intracellular. L-cystathionine L-homocysteine-lyase (deaminating; pyruvate-forming) (EC 4.4.1.8), encoded by STM1557 or metC or MetaCyc_GH9O_3935_MONOMER.
- L-methionine zwitterion + (6S)-5,6,7,8-tetrahydrofolate <-> homocysteine zwitterion + 5-methyltetrahydrofolate(2-) in the intracellular. 5-Methyltetrahydrofolate:L-homocysteine S-methyltransferase (EC 2.1.1.13, 2.1.1.14), encoded by metH or metE or MetaCyc_GH9O_5171_MONOMER.
- homocysteine zwitterion + 5-methyltetrahydropteroyltri-L-glutamate(4-) <-> tetrahydropteroyltri-L-glutamate(4-) + L-methionine zwitterion in the intracellular. 5-Methyltetrahydropteroyltri-L-glutamate:L-homocysteine S-methyltransferase (EC 2.1.1.14), encoded by metE or metH or MetaCyc_GH9O_4909_MONOMER.
- 4-methylthio-2-oxobutanoate + L-glutamate <-> 2-oxoglutarate + L-methionine zwitterion in the intracellular. R07396 (EC 2.6.1.2, 2.6.1.42, 2.6.1.5, 2.6.1.57, 2.6.1.6, 2.6.1.73), encoded by tyrB.
- 2-oxoglutarate + L-cysteate(1-) <-> 3-sulfonatopyruvate(2-) + L-glutamate in the intracellular. L-cysteate:2-oxoglutarate aminotransferase (EC 2.6.1.1), encoded by aspC.
- 2-oxoglutarate + 3-sulfino-L-alanine <-> 3-sulfinyl-pyruvate + L-glutamate in the intracellular. 3-sulfino-L-alanine:2-oxoglutarate aminotransferase (EC 2.6.1.-, 2.6.1.1), encoded by aspC.
- 2-oxoglutarate + L-cysteine zwitterion <-> 3-mercaptopyruvate + L-glutamate in the intracellular. L-Cysteine:2-oxoglutarate aminotransferase (EC 2.6.1.1, 2.6.1.3), encoded by aspC.
- pyruvate + trioxidosulfanidosulfate(1-) <-> 3-mercaptopyruvate + HSO(3)(-) in the intracellular. 3-Mercaptopyruvate:cyanide sulfurtransferase (EC 2.8.1.2), encoded by sseA.
- 2-oxoglutarate + L-cysteine zwitterion <-> 3-mercaptopyruvate + glutamate(1-) in the intracellular. L-cysteine:2-oxoglutarate aminotransferase (EC 2.6.1.1), encoded by aspC.
- H(+) + thioredoxin + trioxidosulfanidosulfate(1-) + O-acetyl-L-homoserine zwitterion <-> homocysteine zwitterion + thioredoxin disulfide + acetate + HSO(3)(-) in the intracellular. O-acetyl-L-homoserine acetate-lyase (L-homocysteine forming) (EC 2.5.1.49), encoded by metB.
- acetate + L-cysteine zwitterion <-> O-acetyl-L-serine zwitterion + hydrogen sulfide in the intracellular. O3-acetyl-L-serine:hydrogen-sulfide 2-amino-2-carboxyethyltransferase (EC 2.5.1.47, 2.5.1.49, 2.5.1.65, 4.2.99.8), encoded by STM0458 or cysK or cysM or MetaCyc_GH9O_512_MONOMER or MetaCyc_GH9O_524_MONOMER.
- CoA + O-acetyl-L-serine zwitterion <-> acetyl-CoA(4-) + L-serine in the intracellular. acetyl-CoA:L-serine O-acetyltransferase (EC 2.3.1.30), encoded by cysE or MetaCyc_GH9O_4585_MONOMER.
- 2-aminoacrylic acid + H2O <-> L-serine in the intracellular. L-Serine hydro-lyase (EC 4.3.1.17), encoded by sdaA or STM2196 or sdaB or tdcG.
- H2O + L-cystathionine dizwitterion <-> homocysteine zwitterion + L-serine in the intracellular. L-serine hydro-lyase (adding homocysteine; L-cystathionine-forming) (EC 4.2.1.22), encoded by MetaCyc_GH9O_512_MONOMER or MetaCyc_GH9O_524_MONOMER.
- homocysteine zwitterion + (S)-4,5-dihydroxypentane-2,3-dione <-> S-(5-deoxy-D-ribos-5-yl)-L-homocysteine zwitterion in the intracellular. S-(5-deoxy-D-ribos-5-yl)-L-homocysteine homocysteine-lyase [(4S)-4,5-dihydroxypentan-2,3-dione-forming] (EC 4.4.1.21), encoded by luxS or MetaCyc_GH9O_3493_MONOMER.
- adenine + S-(5-deoxy-D-ribos-5-yl)-L-homocysteine zwitterion <-> S-adenosyl-L-homocysteine + H2O in the intracellular. S-Adenosyl-L-homocysteine homocysteinylribohydrolase (EC 3.2.2.9), encoded by pfs or MetaCyc_GH9O_264_MONOMER.
- H(+) + a DNA 5-methylcytosine + S-adenosyl-L-homocysteine <-> DNA-Cytosines + S-adenosyl-L-methionine in the intracellular. S-Adenosyl-L-methionine:DNA (cytosine-5-)-methyltransferase (EC 2.1.1.37), encoded by dcm or MetaCyc_GH9O_1154_MONOMER or MetaCyc_GH9O_5642_MONOMER.
- H2O + ATP + L-methionine zwitterion <-> diphosphate(3-) + S-adenosyl-L-methionine + phosphate in the intracellular. ATP:L-methionine S-adenosyltransferase (EC 2.5.1.6), encoded by metK or MetaCyc_GH9O_3843_MONOMER.
- H(+) + S-adenosyl-L-homocysteine + L-methionine zwitterion <-> homocysteine zwitterion + S-adenosyl-L-methionine in the intracellular. S-Adenosyl-L-methionine:L-homocysteine S-methyltransferase (EC 2.1.1.-, 2.1.1.10), encoded by metE or metH.
- O-succinyl-L-homoserinate(1-) + hydrogen sulfide <-> homocysteine zwitterion + succinate(2-) in the intracellular. O4-succinyl-L-homoserine:hydrogen sulfide S-(3-amino-3-carboxypropyl)transferase (EC 2.5.1.-, 2.5.1.48, 4.2.99.9), encoded by metB.
- homocysteine zwitterion + betaine <-> N,N-dimethylglycine zwitterion + L-methionine zwitterion in the intracellular. Trimethylaminoacetate:L-homosysteine S-methyltransferase (EC 2.1.1.5), encoded by metE or metH.
- H2O + dioxygen + L-methionine zwitterion <-> NH4(+) + hydrogen peroxide + 4-methylthio-2-oxobutanoate in the intracellular. L-Methionine:oxygen oxidoreductase (deaminating) (EC 1.4.3.2), encoded by tyrB.
- H2O + L-cystine zwitterion <-> NH4(+) + pyruvate + 3-disulfanyl-L-alanine zwitterion in the intracellular. L-Cystine L-Cysteine-lyase (deaminating) (EC 4.4.1.1, 4.4.1.8), encoded by STM1557 or metC.
- H2O + D-cysteine zwitterion <-> H(+) + NH4(+) + pyruvate + hydrogen sulfide in the intracellular. D-cysteine sulfide-lyase (deaminating; pyruvate-forming) (EC 4.4.1.15), encoded by yedO or MetaCyc_GH9O_1201_MONOMER.
- H2O + L-cysteine zwitterion <-> H(+) + NH4(+) + pyruvate + hydrogen sulfide in the intracellular. L-Cysteine hydrogen-sulfide-lyase (deaminating; pyruvate-forming) (EC 4.1.99.1, 4.4.1.1, 4.4.1.8), encoded by STM1557 or metC.
- O-acetyl-L-homoserine zwitterion + hydrogen sulfide <-> homocysteine zwitterion + acetate in the intracellular. O-acetyl-L-homoserine:hydrogen sulfide S-(3-amino-3-carboxypropyl)transferase (EC 2.5.1.49, 4.2.99.10, 4.2.99.8), encoded by metB.
- H(+) + S-sulfo-L-cysteine + acetate <-> trioxidosulfanidosulfate(1-) + O-acetyl-L-serine zwitterion in the intracellular. O3-Acetyl-L-serine acetate-lyase (adding hydrogen sulfide) (EC 2.5.1.47, 2.5.1.48), encoded by cysM or MetaCyc_GH9O_512_MONOMER or MetaCyc_GH9O_524_MONOMER.
- H(+) + acetate + L-cystathionine dizwitterion <-> L-cysteine zwitterion + O-acetyl-L-homoserine zwitterion in the intracellular. O-Acetyl-L-homoserine succinate-lyase (adding cysteine) (EC 2.5.1.48, 2.5.1.49, 4.2.99.9), encoded by metB or MetaCyc_GH9O_5071_MONOMER.
- H(+) + succinate(2-) + L-cystathionine dizwitterion <-> L-cysteine zwitterion + O-succinyl-L-homoserinate(1-) in the intracellular. O-Succinyl-L-homoserine succinate-lyase (adding cysteine) (EC 2.5.1.48, 4.2.99.9), encoded by metB or MetaCyc_GH9O_5071_MONOMER.
- H2O + L-cystathionine dizwitterion <-> NH4(+) + 2-oxobutanoate + L-cysteine zwitterion in the intracellular. L-cystathionine cysteine-lyase (deaminating; 2-oxobutanoate-forming) (EC 4.4.1.1), encoded by MetaCyc_GH9O_524_MONOMER.
- H(+) + H2O + O-succinyl-L-homoserinate(1-) <-> 2 H(+) + NH4(+) + 2-oxobutanoate + succinate(2-) in the intracellular. O-Succinyl-L-homoserine succinate-lyase (deaminating; 2-oxobutanoate-forming) (EC 2.5.1.48, 4.2.99.9), encoded by metB or MetaCyc_GH9O_5071_MONOMER.

Genes: thrA, metL, lysC, MetaCyc_GH9O_1_MONOMER, MetaCyc_GH9O_5072_MONOMER, MetaCyc_GH9O_5187_MONOMER, asd, MetaCyc_GH9O_4384_MONOMER, tyrB, pfs, MetaCyc_GH9O_264_MONOMER, speE, MetaCyc_GH9O_204_MONOMER, speD, MetaCyc_GH9O_203_MONOMER, metH, metE, MetaCyc_GH9O_5171_MONOMER, STM1557, metC, MetaCyc_GH9O_3935_MONOMER, MetaCyc_GH9O_4909_MONOMER, metK, MetaCyc_GH9O_3843_MONOMER, dcm, MetaCyc_GH9O_1154_MONOMER, MetaCyc_GH9O_5642_MONOMER, luxS, MetaCyc_GH9O_3493_MONOMER, metB, STM0458, cysK, cysM, MetaCyc_GH9O_512_MONOMER, MetaCyc_GH9O_524_MONOMER, cysE, MetaCyc_GH9O_4585_MONOMER, sdaA, STM2196, sdaB, tdcG, aspC, yedO, MetaCyc_GH9O_1201_MONOMER, sseA, metA, MetaCyc_GH9O_5071_MONOMER